Streptomycin biosynthesis in Gardnerella vaginalis
Subsystem of 2702.185 (emmamglass/bacterialvaginosis_interactions), a genome-scale metabolic model of Gardnerella vaginalis. It holds 6 reactions and 7 genes.
The model file names no subsystems; reactions are grouped by the subsystem or pathway that their identifiers have in BiGG, VMH, KEGG or MetaCyc, so a group may be only a fragment of its pathway.
Identifiers like gvg:HMPREF0421_20897 are KEGG genes, often of other species, which seem to stand in for this genome's matching genes.

reaction | equation | compartment | EC | gene rule | PMID
Hexokinase | D-Glucose + ATP <-> D-glucose-6-phosphate + ADP + H+ | cytosol | 2.7.1.1, 2.7.1.2 | gvg:HMPREF0421_20897 or gvg:HMPREF0421_20174 | -
Dttp:Alpha-D-Glucose-1-Phosphate Thymidylyltransferase | TTP + Glucose-1-phosphate <-> PPi + dTDPglucose | cytosol | 2.7.7.24 | gvg:HMPREF0421_20399 | -
Dtdp-Glucose 4,6-Dehydratase | dTDPglucose -> dTDP-4-oxo-6-deoxy-D-glucose + H2O | cytosol | 4.2.1.46 | gvh:HMPREF9231_1155 | -
1D-myo-inositol-3-phosphate lyase (isomerizing) | 6-O-phosphonato-alpha-D-glucopyranose -> Inositol 3-phosphate | cytosol | 5.5.1.4 | gvg:HMPREF0421_20264 | -
Myo-Inositol-1(Or 4)-Monophosphatase | H2O + Inositol 3-phosphate -> Phosphate + L-Inositol | cytosol | 3.1.3.25 | gvg:HMPREF0421_20796 | -
Dtdp-4-Dehydrorhamnose Reductase | dTDP-4-oxo-L-rhamnose + NADPH + H+ <-> dTDP-rhamnose + NADP | cytosol | 1.1.1.133 | ane:AN27039_1777 | -

Genes: gvg:HMPREF0421_20897, gvg:HMPREF0421_20174, gvh:HMPREF9231_1155, gvg:HMPREF0421_20399, gvg:HMPREF0421_20264, gvg:HMPREF0421_20796, ane:AN27039_1777